Selenocompound metabolism in Rickettsia rickettsii str. 'Sheila Smith'
Subsystem of 392021.5 (emmamglass/PATHGENN), a genome-scale metabolic model of Rickettsia rickettsii str. 'Sheila Smith'. It holds 4 reactions and 11 genes.
The model file names no subsystems; reactions are grouped by the subsystem or pathway that their identifiers have in BiGG, VMH, KEGG or MetaCyc, so a group may be only a fragment of its pathway.
Gene identifiers with a prefix, such as ipo:Ilyop_2474, appear to be sequence matches in KEGG and can belong to other species.

- Selenite + 3 NADPH + 4 H+ <-> Selenide + 3 H2O + 3 NADP in the cytosol. Hydrogen selenide:NADP+ oxidoreductase (EC 1.8.1.-, 1.8.1.9), encoded by ipo:Ilyop_2474 or rri:A1G_03605 or rri:A1G_03485 or sali:L593_11230 or msal:DSM43276_02439.
- Methylselenic acid + 2 NADPH + 3 H+ <-> Methaneselenol + 2 H2O + 2 NADP in the cytosol. methaneselenol:NADP+ oxidoreductase (EC 1.8.1.9), encoded by ipo:Ilyop_2474 or rri:A1G_03605 or rri:A1G_03485 or sali:L593_11230 or msal:DSM43276_02439.
- 5-Methyltetrahydropteroyltri-L-glutamate + Selenohomocysteine <-> Tetrahydropteroyltri-L-glutamate + Selenomethionine in the cytosol. 5-methyltetrahydropteroyltri-L-glutamate:L-selenohomocysteine Se-methyltransferase (EC 2.1.1.13, 2.1.1.14), encoded by daa:AKL17_2636.
- Selenate + ATP <-> PPi + Adenylylselenate in the cytosol. ATP:selenate adenylyltransferase (EC 2.7.7.4), encoded by pmob:HG718_01310 or sno:Snov_3279 or bju:BJ6T_83700 or tdn:Suden_0158 or bsym:CIT39_26695.

Genes: ipo:Ilyop_2474, rri:A1G_03605, rri:A1G_03485, sali:L593_11230, msal:DSM43276_02439, daa:AKL17_2636, pmob:HG718_01310, sno:Snov_3279, bju:BJ6T_83700, tdn:Suden_0158, bsym:CIT39_26695